# De Novo Triacylglycerol Biosynthesis TG(18:1(11Z)/16:0/20:5(5Z,8Z,11Z,14Z,17Z)) (SMP0021708, PW022583)

Organism: Homo sapiens
Category: Metabolic

## Description
A triglyceride (TG, triacylglycerol, TAG, or triacylglyceride) is an ester derived from glycerol and three fatty acids. Triglycerides are the main constituents of body fat in humans and other animals, as well as vegetable fat. They are also present in the blood to enable the bidirectional transference of adipose fat and blood glucose from the liver, and are a major component of human skin oils. (Wikipedia) De novo biosynthesis of triglycerides is also known as the phosphatidic acid pathway, and it is mainly associated with the liver and adipose tissue. All membrane-localized enzymes are coloured dark green in the image. First, dihydroxyacetone phosphate (or glycerone phosphate) from glycolysis is used by the cytosolic enzyme glycerol-3-phosphate dehydrogenase [NAD(+)] to synthesize sn-glycerol 3-phosphate. Second, the mitochondrial outer membrane enzyme glycerol-3-phosphate acyltransferase esterifies an acyl-group to the sn-1 position of sn-glycerol 3-phosphate to form 1-acyl-sn-glycerol 3-phosphate (lysophosphatidic acid or LPA). The next three steps are localized to the endoplasmic reticulum membrane. The enzyme 1-acyl-sn-glycerol-3-phosphate acyltransferase converts LPA into phosphatidic acid (1,2-diacyl-sn-glycerol 3-phosphate) by esterifying an acyl-group to the sn-2 position of the glycerol backbone. Next, magnesium-dependent phosphatidate phosphatase catalyzes the conversion of phosphatidic acid into diacylglycerol. Last, the enzyme diacylglycerol O-acyltransferase synthesizes triacylglycerol from diacylglycerol and a fatty acyl-CoA.

## Proteins
Glycerol-3-phosphate acyltransferase 1, mitochondrial (GPAM, Q9HCL2); Glycerol-3-phosphate dehydrogenase [NAD(+)], cytoplasmic (GPD1, P21695); 1-acyl-sn-glycerol-3-phosphate acyltransferase alpha (AGPAT1, Q99943); Diacylglycerol O-acyltransferase 1 (DGAT1, O75907); Phosphatidate phosphatase LPIN1 (LPIN1, Q14693)

## Metabolites
Coenzyme A; DG(18:1(11Z)/16:0/0:0); Dihydroxyacetone phosphate; Eicosapentaenoyl-CoA; Glycerol 3-phosphate; Hydrogen Ion; LPA(18:1(11Z)/0:0); NAD; NADH; PA(18:1(11Z)/16:0); Palmityl-CoA; Phosphate; TG(18:1(11Z)/16:0/20:5(5Z,8Z,11Z,14Z,17Z)); Water; cis-Vaccenoyl-CoA

## Reactions and transport
1. NADH + Dihydroxyacetone phosphate + Hydrogen Ion => NAD + Glycerol 3-phosphate; catalyst: Glycerol-3-phosphate dehydrogenase [NAD(+)], cytoplasmic (GPD1)
2. Glycerol 3-phosphate + cis-Vaccenoyl-CoA => Coenzyme A + LPA(18:1(11Z)/0:0); catalyst: Glycerol-3-phosphate acyltransferase 1, mitochondrial (GPAM)
3. Palmityl-CoA + LPA(18:1(11Z)/0:0) => Coenzyme A + PA(18:1(11Z)/16:0); catalyst: 1-acyl-sn-glycerol-3-phosphate acyltransferase alpha (AGPAT1)
4. Water + PA(18:1(11Z)/16:0) => DG(18:1(11Z)/16:0/0:0) + Phosphate; catalyst: Phosphatidate phosphatase LPIN1 (LPIN1)
5. DG(18:1(11Z)/16:0/0:0) + Eicosapentaenoyl-CoA => Coenzyme A + TG(18:1(11Z)/16:0/20:5(5Z,8Z,11Z,14Z,17Z)); catalyst: Diacylglycerol O-acyltransferase 1 (DGAT1)

## Linked pathways
Glycolysis via Dihydroxyacetone phosphate

## References
PMID 18238778, PMID 21873652, PMID 16214399, PMID 8944226, PMID 24549054, PMID 7772607, PMID 14702039, PMID 17974005